Valine, leucine and isoleucine degradation in Bacillus thuringiensis MC28
Subsystem of Path2Models BMID000000142330, a genome-scale metabolic model of Bacillus thuringiensis MC28. It holds 21 reactions and 27 genes.
The model assigns no subsystems; reactions are grouped by the KEGG pathway of their KEGG reaction, so a group may be only a fragment of its pathway. Arrows are two-way because the pipeline did not curate directions.

- CoA + acetoacetyl-CoA(4-) <=> 2 acetyl-CoA(4-) in the intracellular. Acetyl-CoA:acetyl-CoA C-acetyltransferase (EC 2.3.1.16, 2.3.1.9), encoded by MC28_2773 or MC28_3314 or MC28_4580.
- acetoacetate + acetyl-CoA(4-) <=> (3S)-3-hydroxy-3-methylglutaryl-CoA(5-) in the intracellular. (S)-3-hydroxy-3-methylglutaryl-CoA acetoacetate-lyase (acetyl-CoA-forming) (EC 4.1.3.4), encoded by MC28_1732.
- 2 H(+) + 3-methyl-2-oxobutanoate + Thiamine diphosphate <=> CO(2) + 2-Methyl-1-hydroxypropyl-TPP in the intracellular. R07599 (EC 1.2.4.4), encoded by MC28_3452 or MC28_3453.
- H(+) + [Dihydrolipoyllysine-residue (2-methylpropanoyl)transferase] S-(2-methylpropanoyl)dihydrolipoyllysine + Thiamine diphosphate <=> 2-Methyl-1-hydroxypropyl-TPP + Enzyme N6-(lipoyl)lysine in the intracellular. R07600 (EC 1.2.4.4), encoded by MC28_3452 or MC28_3453.
- H(+) + NADH(2-) + Enzyme N6-(lipoyl)lysine <=> dihydrolipoylprotein + NAD(+) in the intracellular. enzyme N6-(dihydrolipoyl)lysine:NAD+ oxidoreductase (EC 1.8.1.4), encoded by MC28_1964 or MC28_3258 or MC28_3454 or MC28_0483 or MC28_0484 or MC28_2942 or MC28_2943 or MC28_3451 or MC28_3452 or MC28_3453 or MC28_1965 or MC28_1966 or MC28_1967 or MC28_3259 or MC28_3260 or MC28_3261.
- dihydrolipoylprotein + 2-methylbutanoyl-CoA <=> CoA + [Dihydrolipoyllysine-residue (2-methylpropanoyl)transferase] S-(2-methylbutanoyl)dihydrolipoyllysine in the intracellular. (S)-2-methylbutanoyl-CoA:enzyme N6-(dihydrolipoyl)lysine S-(2-methylbutanoyl)transferase (EC 2.3.1.168), encoded by MC28_3451 or MC28_1964 or MC28_3258 or MC28_3452 or MC28_3453 or MC28_3454.
- H(+) + [Dihydrolipoyllysine-residue (2-methylpropanoyl)transferase] S-(2-methylbutanoyl)dihydrolipoyllysine + Thiamine diphosphate <=> 2-Methyl-1-hydroxybutyl-TPP + Enzyme N6-(lipoyl)lysine in the intracellular. R07604 (EC 1.2.4.4), encoded by MC28_3452 or MC28_3453 or MC28_1964 or MC28_3258 or MC28_3451 or MC28_3454.
- 2 H(+) + (S)-3-methyl-2-oxovalerate + Thiamine diphosphate <=> CO(2) + 2-Methyl-1-hydroxybutyl-TPP in the intracellular. R07603 (EC 1.2.4.4), encoded by MC28_3452 or MC28_3453 or MC28_1964 or MC28_3258 or MC28_3451 or MC28_3454.
- CoA + NAD(+) + (S)-methylmalonate semialdehyde <=> NADH(2-) + CO(2) + propionyl-CoA(4-) in the intracellular. (S)-Methylmalonate semialdehyde:NAD+ oxidoreductase (CoA-propanoylating) (EC 1.2.1.27), encoded by MC28_1562 or MC28_2416 or MC28_G010.
- 2 H(+) + 4-methyl-2-oxopentanoate + Thiamine diphosphate <=> CO(2) + 3-Methyl-1-hydroxybutyl-TPP in the intracellular. R07601 (EC 1.2.4.4), encoded by MC28_3452 or MC28_3453.
- H(+) + [Dihydrolipoyllysine-residue (2-methylpropanoyl)transferase] S-(3-methylbutanoyl)dihydrolipoyllysine + Thiamine diphosphate <=> 3-Methyl-1-hydroxybutyl-TPP + Enzyme N6-(lipoyl)lysine in the intracellular. R07602 (EC 1.2.4.4), encoded by MC28_3452 or MC28_3453.
- H2O + (3R)-beta-leucine zwitterion + NAD(+) <=> H(+) + NADH(2-) + NH4(+) + 3-oxo-4-methylpentanoate in the intracellular. (3R)-beta-leucine:NAD+ oxidoreductase(deaminating) (EC 1.4.1.9), encoded by MC28_3456.
- H(+) + NADH(2-) + NH4(+) + 4-methyl-2-oxopentanoate <=> L-leucine zwitterion + H2O + NAD(+) in the intracellular. L-leucine:NAD+ oxidoreductase (deaminating) (EC 1.4.1.9), encoded by MC28_3456 or MC28_0633 or MC28_1031.
- 4-methyl-2-oxopentanoate + L-glutamate <=> L-leucine zwitterion + 2-oxoglutarate in the intracellular. L-Leucine:2-oxoglutarate aminotransferase (EC 2.6.1.42, 2.6.1.6, 2.6.1.67), encoded by MC28_0633 or MC28_1031 or MC28_3456.
- 3-methyl-2-oxobutanoate + L-glutamate <=> L-valine zwitterion + 2-oxoglutarate in the intracellular. L-Valine:2-oxoglutarate aminotransferase (EC 2.6.1.42, 2.6.1.6), encoded by MC28_0633 or MC28_1031 or MC28_3456.
- 2-oxoglutarate + L-isoleucine zwitterion <=> (S)-3-methyl-2-oxovalerate + L-glutamate in the intracellular. L-Isoleucine:2-oxoglutarate aminotransferase (EC 2.6.1.42, 2.6.1.67), encoded by MC28_0633 or MC28_1031 or MC28_3456.
- H2O + L-isoleucine zwitterion + dioxygen <=> NH4(+) + hydrogen peroxide + (S)-3-methyl-2-oxovalerate in the intracellular. L-Isoleucine:oxygen oxidoreductase (deaminating) (EC 1.4.3.2), encoded by MC28_0633 or MC28_1031.
- H(+) + NADH(2-) + NH4(+) + 3-methyl-2-oxobutanoate <=> L-valine zwitterion + H2O + NAD(+) in the intracellular. L-Valine:NAD+ oxidoreductase(deaminating) (EC 1.4.1.23, 1.4.1.9), encoded by MC28_3456 or MC28_0633 or MC28_1031.
- 2-oxoglutarate + (S)-3-aminoisobutyric acid zwitterion <=> L-glutamate + (S)-methylmalonate semialdehyde in the intracellular. L-3-amino-isobutanoate:2-oxoglutarate aminotransferase (EC 2.6.1.22), encoded by MC28_5039.
- dihydrolipoylprotein + isobutyryl-CoA <=> CoA + [Dihydrolipoyllysine-residue (2-methylpropanoyl)transferase] S-(2-methylpropanoyl)dihydrolipoyllysine in the intracellular. 2-methylpropanoyl-CoA:enzyme N6-(dihydrolipoyl)lysine S-(2-methylpropanoyl)transferase (EC 2.3.1.168), encoded by MC28_3451.
- dihydrolipoylprotein + isovaleryl-CoA <=> CoA + [Dihydrolipoyllysine-residue (2-methylpropanoyl)transferase] S-(3-methylbutanoyl)dihydrolipoyllysine in the intracellular. 3-methylbutanoyl-CoA:enzyme N6-(dihydrolipoyl)lysine S-(3-methylbutanoyl)transferase (EC 2.3.1.168), encoded by MC28_3451.

Genes: MC28_1964, MC28_3258, MC28_3454, MC28_0483, MC28_0484, MC28_2942, MC28_2943, MC28_3451, MC28_3452, MC28_3453, MC28_1965, MC28_1966, MC28_1967, MC28_3259, MC28_3260, MC28_3261, MC28_2773, MC28_3314, MC28_4580, MC28_1732, MC28_3456, MC28_0633, MC28_1031, MC28_1562, MC28_2416, MC28_G010, MC28_5039